Phenylethylamine Metabolism (SMP0469282)

Organism: Megamonas hypermegale ART12/1
Category: Metabolite Pathway / Metabolic
Propagated by homology from SMP0002041

Description
The process of phenylethylamine metabolism starts with 2-phenylethylamine interacting with an oxygen molecule and a water molecule in the periplasmic space through a phenylethylamine oxidase. This reaction results in the release of a hydrogen peroxide, ammonium and phenylacetaldehyde. Phenylacetaldehyde is introduced into the cytosol and degraded into phenylacetate by reaction with a phenylacetaldehyde dehydrogenase. This reaction involves phenylacetaldehyde interacting with NAD, and a water molecule and then resulting in the release of NADH, and 2 hydrogen ion. Phenylacetate is then degraded. The first step involves phenylacetate interacting with an coenzyme A and an ATP driven phenylacetate-CoA ligase resulting in the release of a AMP, a diphosphate and a phenylacetyl-CoA. This resulting compound the interacts with a hydrogen ion, NADPH, and oxygen molecule through a ring 1,2-phenylacetyl-CoA epoxidase protein complex resulting in the release of a water molecule, an NADP and a 2-(1,2-epoxy-1,2-dihydrophenyl)acetyl-CoA. This compound is then metabolized by a ring 1,2 epoxyphenylacetyl-CoA isomerase resulting in a 2-oxepin-2(3H)-ylideneacetyl-CoA. This compound is then hydrolated through a oxepin-CoA hydrolase resulting in a 3-oxo-5,6-didehydrosuberyl-CoA semialdehyde. This commpound then interacts with a water molecule and NADP driven 3-oxo-5,6-dehydrosuberyl-CoA semialadehyde dehydrogenase resulting in 2 hydrogen ions, a NADPH and a 3-oxo-5,6-didehydrosuberyl-CoA. The resulting compound interacts with a coenzyme A and a 3-oxo-5,6 dehydrosuberyl-CoA thiolase resulting in an acetyl-CoA and a 2,3-didehydroadipyl-CoA. This resulting compound is the hydrated by a 2,3-dehydroadipyl-CoA hydratas resulting in a 3-hydroxyadipyl-CoA whuch is dehydrogenated through an NAD driven 3-hydroxyadipyl-CoA dehydrogenase resulting in a NADH, a hydrogen ion and a 3-oxoadipyl-CoA. The latter compound then interacts with conezyme A through a beta-ketoadipyl-CoA thiolase resulting in an acetyl-CoA and a succinyl-CoA. The succinyl-CoA is then integrated into the TCA cycle.